# De Novo Triacylglycerol Biosynthesis TG(a-25:0/i-24:0/a-17:0) (SMP0039592, PW040496)

Organism: Homo sapiens
Category: Metabolic

## Summary
A triglyceride (TG, triacylglycerol, TAG, or triacylglyceride) is an ester derived from glycerol and three fatty acids. Triglycerides are the main constituents of body fat in humans and other animals, as well as vegetable fat. They are also present in the blood to enable the bidirectional transference of adipose fat and blood glucose from the liver, and are a major component of human skin oils. (Wikipedia) De novo biosynthesis of triglycerides is also known as the phosphatidic acid pathway, and it is mainly associated with the liver and adipose tissue. All membrane-localized enzymes are coloured dark green in the image. First, dihydroxyacetone phosphate (or glycerone phosphate) from glycolysis is used by the cytosolic enzyme glycerol-3-phosphate dehydrogenase [NAD(+)] to synthesize sn-glycerol 3-phosphate. Second, the mitochondrial outer membrane enzyme glycerol-3-phosphate acyltransferase esterifies an acyl-group to the sn-1 position of sn-glycerol 3-phosphate to form 1-acyl-sn-glycerol 3-phosphate (lysophosphatidic acid or LPA). The next three steps are localized to the endoplasmic reticulum membrane. The enzyme 1-acyl-sn-glycerol-3-phosphate acyltransferase converts LPA into phosphatidic acid (1,2-diacyl-sn-glycerol 3-phosphate) by esterifying an acyl-group to the sn-2 position of the glycerol backbone. Next, magnesium-dependent phosphatidate phosphatase catalyzes the conversion of phosphatidic acid into diacylglycerol. Last, the enzyme diacylglycerol O-acyltransferase synthesizes triacylglycerol from diacylglycerol and a fatty acyl-CoA.

## Reactions
1. NADH + Dihydroxyacetone phosphate + Hydrogen Ion => NAD + Glycerol 3-phosphate; catalysed by Glycerol-3-phosphate dehydrogenase [NAD(+)], cytoplasmic (GPD1)
2. Anteisopentacosanoyl-CoA + Glycerol 3-phosphate => Coenzyme A + LPA(a-25:0/0:0); catalysed by Glycerol-3-phosphate acyltransferase 1, mitochondrial (GPAM)
3. Isotetracosanoyl-CoA + LPA(a-25:0/0:0) => Coenzyme A + PA(a-25:0/i-24:0); catalysed by 1-acyl-sn-glycerol-3-phosphate acyltransferase alpha (AGPAT1)
4. Water + PA(a-25:0/i-24:0) => DG(a-25:0/i-24:0/0:0) + Phosphate; catalysed by Phosphatidate phosphatase LPIN1 (LPIN1)
5. DG(a-25:0/i-24:0/0:0) + Anteisoheptadecanoyl-CoA => Coenzyme A + TG(a-25:0/i-24:0/a-17:0); catalysed by Diacylglycerol O-acyltransferase 1 (DGAT1)

## Linked pathways
Glycolysis via Dihydroxyacetone phosphate

## Proteins
Glycerol-3-phosphate acyltransferase 1, mitochondrial (GPAM, Q9HCL2); Glycerol-3-phosphate dehydrogenase [NAD(+)], cytoplasmic (GPD1, P21695); 1-acyl-sn-glycerol-3-phosphate acyltransferase alpha (AGPAT1, Q99943); Diacylglycerol O-acyltransferase 1 (DGAT1, O75907); Phosphatidate phosphatase LPIN1 (LPIN1, Q14693)

## Metabolites
Anteisoheptadecanoyl-CoA; Anteisopentacosanoyl-CoA; Coenzyme A; DG(a-25:0/i-24:0/0:0); Dihydroxyacetone phosphate; Glycerol 3-phosphate; Hydrogen Ion; Isotetracosanoyl-CoA; LPA(a-25:0/0:0); NAD; NADH; PA(a-25:0/i-24:0); Phosphate; TG(a-25:0/i-24:0/a-17:0); Water

## References
PMID 18238778, PMID 21873652, PMID 16214399, PMID 8944226, PMID 24549054, PMID 7772607, PMID 14702039, PMID 17974005